Riboflavin metabolism in Shewanella frigidimarina (strain NCIMB 400)
Subsystem of Path2Models BMID000000140549, a genome-scale metabolic model of Shewanella frigidimarina (strain NCIMB 400). It holds 12 reactions and 25 genes.
The model assigns no subsystems; reactions are grouped by the KEGG pathway of their KEGG reaction, so a group may be only a fragment of its pathway. Arrows are two-way because the pipeline did not curate directions.

1. ATP:FMN adenylyltransferase (MNXR55426_i), EC 2.7.7.2
   H(+) + ATP + flavin mononucleotide <=> diphosphate(3-) + FAD  (intracellular)
   Genes: ribF or MetaCyc_GIXS_3004_MONOMER

2. GTP 7,8-8,9-dihydrolase (diphosphate-forming) (MNXR2835_i), EC 3.5.4.25
   3 H2O + GTP <=> 2 H(+) + diphosphate(3-) + formate + 2,5-diamino-4-hydroxy-6-(5-phosphonatoribosylamino)pyrimidine(3-)  (intracellular)
   Genes: ribBA or ribA or MetaCyc_GIXS_2521_MONOMER

3. 2,5-Diamino-6-hydroxy-4-(5-phosphoribosylamino)-pyrimidine 2-aminohydrolase (MNXR1583_i), EC 3.5.4.26
   H(+) + H2O + 2,5-diamino-4-hydroxy-6-(5-phosphonatoribosylamino)pyrimidine(3-) <=> NH4(+) + 5-amino-6-(5-phospho-D-ribosylamino)uracil  (intracellular)
   Genes: ribD or MetaCyc_GIXS_1078_MONOMER

4. 5-amino-6-(5-phosphoribitylamino)uracil:NADP+ 1'-oxidoreductase (MNXR745_i), EC 1.1.1.193
   H(+) + 5-amino-6-(5-phospho-D-ribosylamino)uracil + NADPH <=> 5-amino-6-(5-phospho-D-ribitylamino)uracil + NADP(+)  (intracellular)
   Genes: ribD or MetaCyc_GIXS_1078_MONOMER

5. R07280 (MNXR4352_i), EC 3.1.3.-
   5-amino-6-(D-ribitylamino)uracil + phosphate <=> 5-amino-6-(5-phospho-D-ribitylamino)uracil + H2O  (intracellular)

6. FMNH2:NADP+ oxidoreductase (MNXR55424_i), EC 1.5.1.-, 1.5.1.29, 1.5.1.38, 1.5.1.39
   2 H(+) + flavin mononucleotide + NADPH <=> FMNH2 + NADP(+)  (intracellular)
   Genes: fre or MetaCyc_GIXS_3507_MONOMER

7. FMNH2:NAD+ oxidoreductase (MNXR55427_i), EC 1.5.1.-, 1.5.1.29, 1.5.1.39, 1.5.1.41, 1.5.1.42
   2 H(+) + NADH(2-) + flavin mononucleotide <=> FMNH2 + NAD(+)  (intracellular)
   Genes: fre or MetaCyc_GIXS_1138_MONOMER or MetaCyc_GIXS_1356_MONOMER or MetaCyc_GIXS_2144_MONOMER or MetaCyc_GIXS_2173_MONOMER or MetaCyc_GIXS_2218_MONOMER or MetaCyc_GIXS_2524_MONOMER or MetaCyc_GIXS_2591_MONOMER

8. D-ribulose 5-phosphate formate-lyase (L-3,4-dihydroxybutan-2-one 4-phosphate-forming) (MNXR55201_i), EC 4.1.99.12
   H(+) + 1-deoxy-L-glycero-tetrulose 4-phosphate + formate <=> D-ribulose 5-phosphate(2-)  (intracellular)
   Genes: ribBA or ribB or MetaCyc_GIXS_1080_MONOMER or MetaCyc_GIXS_3997_MONOMER

9. ATP:riboflavin 5'-phosphotransferase (MNXR55877_i), EC 2.7.1.26
   H(+) + flavin mononucleotide + ADP <=> riboflavin + ATP  (intracellular)
   Genes: ribF or MetaCyc_GIXS_3004_MONOMER

10. 6,7-Dimethyl-8-(1-D-ribityl)lumazine:6,7-dimethyl-8-(1-D-ribityl)lumazine 2,3-butanediyltransferase (MNXR4584_i), EC 2.5.1.9
   H(+) + riboflavin + 5-amino-6-(D-ribitylamino)uracil <=> H(+) + 2 6,7-dimethyl-8-(1-D-ribityl)lumazine  (intracellular)
   Genes: SFRI_RS05330 or SFRI_RS10430 or MetaCyc_GIXS_1079_MONOMER or MetaCyc_GIXS_1081_MONOMER or MetaCyc_GIXS_2102_MONOMER

11. 5-amino-6-(D-ribitylamino)uracil butanedionetransferase (MNXR55878_i), EC 2.5.1.78, 2.5.1.9
   H(+) + 6,7-dimethyl-8-(1-D-ribityl)lumazine + 2 H2O + phosphate <=> H(+) + 1-deoxy-L-glycero-tetrulose 4-phosphate + 5-amino-6-(D-ribitylamino)uracil  (intracellular)
   Genes: ribH or MetaCyc_GIXS_1081_MONOMER

12. CTP:riboflavin 5'-phosphotransferase (MNXR57281_i), EC 2.7.1.161
   H(+) + CDP + flavin mononucleotide <=> riboflavin + CTP(3-)  (intracellular)
   Genes: ribF

Genes: ribBA, ribB, MetaCyc_GIXS_1080_MONOMER, MetaCyc_GIXS_3997_MONOMER, ribF, MetaCyc_GIXS_3004_MONOMER, ribA, MetaCyc_GIXS_2521_MONOMER, ribD, MetaCyc_GIXS_1078_MONOMER, ribH, MetaCyc_GIXS_1081_MONOMER, SFRI_RS05330, SFRI_RS10430, MetaCyc_GIXS_1079_MONOMER, MetaCyc_GIXS_2102_MONOMER, fre, MetaCyc_GIXS_1138_MONOMER, MetaCyc_GIXS_1356_MONOMER, MetaCyc_GIXS_2144_MONOMER, MetaCyc_GIXS_2173_MONOMER, MetaCyc_GIXS_2218_MONOMER, MetaCyc_GIXS_2524_MONOMER, MetaCyc_GIXS_2591_MONOMER, MetaCyc_GIXS_3507_MONOMER